Genome-scale model of Yarrowia lipolytica W29 (yhong075-sketch/iyali26_gem): Sulfur metabolism
Organism: Yarrowia lipolytica
7 reactions and 8 genes.

1. sulfate adenylyltransferase (R743), EC 2.7.7.4
   ATP + sulphate => diphosphate + 5'-adenylyl sulfate  (cytoplasm)
   Genes: COBRAProtein634

2. adenylyl-sulfate kinase (R127), EC 2.7.1.25
   ATP + 5'-adenylyl sulfate => ADP + 3'-phospho-5'-adenylyl sulfate  (cytoplasm)
   Genes: COBRAProtein116

3. phosphoadenylyl-sulfate reductase (thioredoxin) (R633), EC 1.8.4.8
   3'-phospho-5'-adenylyl sulfate + TRX1 => 2 H+_p+1 + adenosine 3',5'-bismonophosphate + TRX1-disulphide + sulphite  (cytoplasm)
   Genes: COBRAProtein429 and COBRAProtein560

4. 3',5'-bisphosphate nucleotidase (R28), EC 3.1.3.7, 3.1.3.97
   H2O + adenosine 3',5'-bismonophosphate + 4 H+_p+1 => phosphate + AMP  (cytoplasm)
   Genes: COBRAProtein37

5. sulfite reductase (NADPH2) (R745), EC 1.8.1.2, 1.8.2.2
   2 H+_p+1 + 3 NADPH + sulphite => 3 H2O + 3 NADP(+)_C21H28N7O17P3 + hydrogen sulfide  (cytoplasm)
   Genes: COBRAProtein635 and COBRAProtein636

6. 3'-Phospho-5'-adenylyl sulfate 3'-phosphohydrolase (R1938), EC 3.1.3.7
   H2O + 3'-phospho-5'-adenylyl sulfate => phosphate + 5'-adenylyl sulfate  (cytoplasm)
   Genes: COBRAProtein37

7. sulfate adenylyltransferase (ADP) (R744), EC 2.7.7.5
   ADP + sulphate => phosphate + 5'-adenylyl sulfate  (cytoplasm)
   Genes: COBRAProtein190

Genes: COBRAProtein37, COBRAProtein116, COBRAProtein429, COBRAProtein560, COBRAProtein634, COBRAProtein190, COBRAProtein635, COBRAProtein636